One subsystem of KBase model GCF_000307105.1, a genome-scale metabolic model of Desulfobacula toluolica Tol2: 16 reactions and 28 genes.
The model file names no subsystems; reactions are grouped by the subsystem or pathway that their identifiers have in BiGG, VMH, KEGG or MetaCyc, so a group may be only a fragment of its pathway.

1. Acetate:CoA ligase (ADP-forming), EC 6.2.1.13
   ATP + CoA + Acetate <=> ADP + Phosphate + Acetyl-CoA  (cytosol)
   Genes: TOL2_RS05750 or TOL2_RS09265
   KEGG R00229

2. Acetate:CoA ligase (AMP-forming), EC 6.2.1.1
   ATP + CoA + Acetate <=> PPi + AMP + Acetyl-CoA + H+  (cytosol)
   Genes: TOL2_RS16855 and TOL2_RS19190 and TOL2_RS07935 and TOL2_RS02860 and TOL2_RS16850
   KEGG R00235

3. D-Glyceraldehyde-3-phosphate:NAD+ oxidoreductase(phosphorylating), EC 1.2.1.12, 1.2.1.59
   NAD + Phosphate + Glyceraldehyde3-phosphate <=> NADH + H+ + 1,3-Bisphospho-D-glycerate  (cytosol)
   Genes: TOL2_RS11860 and TOL2_RS06350
   KEGG R01061

4. ATP:3-phospho-D-glycerate 1-phosphotransferase, EC 2.7.2.3
   ATP + 3-Phosphoglycerate <=> ADP + 1,3-Bisphospho-D-glycerate  (cytosol)
   Genes: TOL2_RS18685
   KEGG R01512

5. GTP:oxaloacetate carboxy-lyase (adding GTP;phosphoenolpyruvate-forming), EC 4.1.1.32
   Oxaloacetate + GTP => CO2 + GDP + Phosphoenolpyruvate  (cytosol)
   Genes: TOL2_RS19420
   KEGG R00431

6. ATP:pyruvate 2-O-phosphotransferase, EC 2.7.1.40
   ATP + Pyruvate <=> ADP + Phosphoenolpyruvate + H+  (cytosol)
   Genes: TOL2_RS11315 and TOL2_RS05310
   KEGG R00200

7. 2-phospho-D-glycerate hydro-lyase (phosphoenolpyruvate-forming), EC 4.2.1.11
   2-Phospho-D-glycerate <=> H2O + Phosphoenolpyruvate  (cytosol)
   Genes: TOL2_RS09710
   KEGG R00658

8. (S)-Lactate:NAD+ oxidoreductase, EC 1.1.1.27
   NAD + L-Lactate <=> NADH + Pyruvate + H+  (cytosol)
   Genes: TOL2_RS09295
   KEGG R00703

9. pyruvate:thiamin diphosphate acetaldehydetransferase (decarboxylating), EC 1.2.4.1, 2.2.1.6, 4.1.1.1
   Pyruvate + TPP + H+ => CO2 + 2-Hydroxyethyl-ThPP  (cytosol)
   Genes: TOL2_RS08945 and TOL2_RS08940
   KEGG R00014

10. D-glyceraldehyde-3-phosphate aldose-ketose-isomerase, EC 5.3.1.1
   Glyceraldehyde3-phosphate <=> Glycerone-phosphate  (cytosol)
   Genes: TOL2_RS11865
   KEGG R01015

11. glycogen synthase (ADPGlc), EC 2.4.1.21
   ADPglucose + glycogen(n-1) <=> ADP + Glycogen  (cytosol)
   Genes: TOL2_RS13310

12. 2-Phospho-D-glycerate 2,3-phosphomutase, EC 5.4.2.1, 5.4.2.11, 5.4.2.12
   2-Phospho-D-glycerate <=> 3-Phosphoglycerate  (cytosol)
   Genes: TOL2_RS16700
   KEGG R01518

13. Ethanol:NAD+ oxidoreductase, EC 1.1.1.1, 1.1.1.71
   NAD + Ethanol <=> NADH + H+ + Acetaldehyde  (cytosol)
   Genes: TOL2_RS15075 and TOL2_RS06750 and TOL2_RS22325 and TOL2_RS15055 and TOL2_RS19835 and TOL2_RS03600 and TOL2_RS02115
   KEGG R00754

14. alpha-D-Glucose 6-phosphate ketol-isomerase, EC 5.1.3.15, 5.3.1.9
   D-glucose-6-phosphate <=> beta-D-Glucose 6-phosphate  (cytosol)
   Genes: TOL2_RS11650
   KEGG R02739

15. beta-D-Glucose 6-phosphate ketol-isomerase, EC 5.3.1.9
   beta-D-Glucose 6-phosphate <=> D-fructose-6-phosphate  (cytosol)
   Genes: TOL2_RS11650
   KEGG R03321

16. alpha-D-Glucose 1-phosphate 1,6-phosphomutase, EC 5.4.2.2, 5.4.2.5
   D-glucose-6-phosphate => Glucose-1-phosphate  (cytosol)
   KEGG R08639

Subsystem: Glycolysis / Gluconeogenesis